# Cardiolipin Biosynthesis CL(18:1(9Z)/18:0/20:2(11Z,14Z)/18:2(9Z,12Z)) (SMP0214494)

Organism: Homo sapiens
Category: Metabolite Pathway / Metabolic

## Summary
Cardiolipin (CL) is an important component of the inner mitochondrial membrane where it constitutes about 20% of the total lipid composition. It is essential for the optimal function of numerous enzymes that are involved in mitochondrial energy metabolism (Wikipedia). Cardiolipin biosynthesis occurs mainly in the mitochondria, but there also exists an alternative synthesis route for CDP-diacylglycerol that takes place in the endoplasmic reticulum. This second route may supplement this pathway. All membrane-localized enzymes are coloured dark green in the image. First, dihydroxyacetone phosphate (or glycerone phosphate) from glycolysis is used by the cytosolic enzyme glycerol-3-phosphate dehydrogenase [NAD(+)] to synthesize sn-glycerol 3-phosphate. Second, the mitochondrial outer membrane enzyme glycerol-3-phosphate acyltransferase esterifies an acyl-group to the sn-1 position of sn-glycerol 3-phosphate to form 1-acyl-sn-glycerol 3-phosphate (lysophosphatidic acid or LPA). Third, the enzyme 1-acyl-sn-glycerol-3-phosphate acyltransferase converts LPA into phosphatidic acid (PA or 1,2-diacyl-sn-glycerol 3-phosphate) by esterifying an acyl-group to the sn-2 position of the glycerol backbone. PA is then transferred to the inner mitochondrial membrane to continue cardiolipin synthesis. Fourth, magnesium-dependent phosphatidate cytidylyltransferase catalyzes the conversion of PA into CDP-diacylglycerol. Fifth, CDP-diacylglycerol--glycerol-3-phosphate 3-phosphatidyltransferase synthesizes phosphatidylglycerophosphate (PGP). Sixth, phosphatidylglycerophosphatase and protein-tyrosine phosphatase dephosphorylates PGP to form phosphatidylglycerol (PG). Last, cardiolipin synthase catalyzes the synthesis of cardiolipin by transferring a phosphatidyl group from a second CDP-diacylglycerol to PG. It requires a divalent metal cation cofactor.

## Reactions among these elements
1. Dihydroxyacetone phosphate + NADH => Glycerol 3-phosphate + NAD; catalyst: Glycerol-3-phosphate dehydrogenase [NAD(+)], cytoplasmic (GPD1)
2. Oleoyl-CoA + Glycerol 3-phosphate => Coenzyme A + LysoPA(18:1(9Z)/0:0); catalyst: Glycerol-3-phosphate acyltransferase (GPAM), glycerol-3-phosphate acyltransferase
3. LysoPA(18:1(9Z)/0:0) + Stearoyl-CoA => PA(18:1(9Z)/18:0) + Coenzyme A; catalyst: 1-Acyl-sn-glycerol-3-phosphate acyltransferase epsilon (AGPAT5)
4. Cytidine triphosphate + PA(18:1(9Z)/18:0) => Pyrophosphate + CDP-DG(18:1(9Z)/18:0); catalyst: Phosphatidate cytidylyltransferase 2 (CDS2)
5. CDP-DG(18:1(9Z)/18:0) + Glycerol 3-phosphate => PGP(18:1(9Z)/18:0) + Cytidine monophosphate; catalyst: CDP-diacylglycerol--glycerol-3-phosphate 3-phosphatidyltransferase, mitochondrial (PGS1)

## Proteins
Glycerol-3-phosphate dehydrogenase [NAD(+)], cytoplasmic (GPD1, P21695); 1-Acyl-sn-glycerol-3-phosphate acyltransferase epsilon (AGPAT5, Q9NUQ2); Phosphatidate cytidylyltransferase 2 (CDS2, O95674); CDP-diacylglycerol--glycerol-3-phosphate 3-phosphatidyltransferase, mitochondrial (PGS1, Q32NB8); Phosphatidylglycerophosphatase and protein-tyrosine phosphatase 1 (PTPMT1, Q8WUK0); Cardiolipin synthase (CRLS1, Q9UJA2); Glycerol-3-phosphate acyltransferase

## Genes in the diagram
GPAM

## Metabolites
CDP-DG(18:1(9Z)/18:0); CDP-DG(20:2(11Z,14Z)/18:2(9Z,12Z)); Coenzyme A; Cytidine monophosphate; Cytidine triphosphate; Dihydroxyacetone phosphate; Glycerol 3-phosphate; Hydrogen Ion; LysoPA(18:1(9Z)/0:0); NAD; NADH; Oleoyl-CoA; PA(18:1(9Z)/18:0); PG(16:0/16:0); PGP(18:1(9Z)/18:0); Phosphate; Pyrophosphate; Stearoyl-CoA; Water

## References
PMID 16678169, PMID 21173190, PMID 22409430, PMID 16460752, PMID 24549054, PMID 7772607, PMID 14702039, PMID 17974005